SRR9222072.asm1 (Gibbons-Lab/2021_microbiome_course_data): Glycerophospholipid metabolism
Organism: an organism or community that the file does not name
107 reactions and 21 genes.
The model file names no subsystems; reactions are grouped by the subsystem or pathway that their identifiers have in BiGG, VMH, KEGG or MetaCyc, so a group may be only a fragment of its pathway.

1. Acyl-(acyl carrier protein):phosphate acyltransferase (C12:0)
   Dodecanoyl-ACP (n-C12:0ACP) + H+ + Phosphate → Acyl carrier protein + Dodecanoly-phosphate (n-C12:0)  (cytosol)
   Genes: k79_44_15 or (k79_104_119 and k79_44_15)

2. Acyl-phosphate:glycerol-3-phosphate acyltransferase (C12:0)
   Dodecanoly-phosphate (n-C12:0) + Glycerol 3-phosphate → 1-dodecanoyl-sn-glycerol 3-phosphate + H+ + Phosphate  (cytosol)
   Genes: k79_28_63

3. 1-tetradecanoyl-sn-glycerol 3-phosphate O-acyltransferase (n-C12:0), EC 2.3.1.51
   1-dodecanoyl-sn-glycerol 3-phosphate + Dodecanoyl-ACP (n-C12:0ACP) → Acyl carrier protein + 1,2-didodecanoyl-sn-glycerol 3-phosphate  (cytosol)
   Genes: k79_73_52

4. CDP-diacylglycerol synthetase (n-C12:0), EC 2.7.7.41
   CTP + H+ + 1,2-didodecanoyl-sn-glycerol 3-phosphate → CDP-1,2-didodecanoylglycerol + Diphosphate  (cytosol)
   Genes: k79_92_20

5. Phosphatidylglycerol synthase (n-C12:0), EC 2.7.8.5
   CDP-1,2-didodecanoylglycerol + Glycerol 3-phosphate → CMP + H+ + Phosphatidylglycerophosphate (didodecanoyl, n-C12:0)  (cytosol)
   Genes: k79_28_82

6. Phosphatidylglycerol phosphate phosphatase (n-C14:0), EC 3.1.3.27
   H2O + Phosphatidylglycerophosphate (didodecanoyl, n-C12:0) → Phosphatidylglycerol (didodecanoyl, n-C12:0) + Phosphate  (cytosol)
   Genes: k79_83_1

7. Phosphatidylserine syntase (n-C12:0), EC 2.7.8.8
   CDP-1,2-didodecanoylglycerol + L-Serine → CMP + H+ + Phosphatidylserine (didodecanoyl, n-C12:0)  (cytosol)

8. Phosphatidylserine decarboxylase (n-C12:0), EC 4.1.1.65
   H+ + Phosphatidylserine (didodecanoyl, n-C12:0) → CO2 + Phosphatidylethanolamine (didodecanoyl, n-C12:0)  (cytosol)

9. Phosphatidate phosphatase (n-C12:0)
   H2O + 1,2-didodecanoyl-sn-glycerol 3-phosphate → 1,2-Diacyl-sn-glycerol (didodecanoyl, n-C12:0) + Phosphate  (cytosol)
   Genes: k79_83_1

10. Diacylglycerol kinase (n-C12:0)
   1,2-Diacyl-sn-glycerol (didodecanoyl, n-C12:0) + ATP → ADP + H+ + 1,2-didodecanoyl-sn-glycerol 3-phosphate  (cytosol)
   Genes: k79_28_56

11. Acyl-(acyl carrier protein):phosphate acyltransferase (C14:1)
   H+ + Phosphate + Cis-tetradec-7-enoyl-[acyl-carrier protein] (n-C14:1) → Acyl carrier protein + Tetradecanoyl-phosphate (n-C14:1)  (cytosol)
   Genes: k79_44_15 or (k79_104_119 and k79_44_15)

12. Acyl-phosphate:glycerol-3-phosphate acyltransferase (C14:1)
   Glycerol 3-phosphate + Tetradecanoyl-phosphate (n-C14:1) → 1-tetradec-7-enoyl-sn-glycerol 3-phosphate + H+ + Phosphate  (cytosol)
   Genes: k79_28_63

13. 1-tetradec-7-enoyl-sn-glycerol 3-phosphate O-acyltransferase (n-C14:1), EC 2.3.1.51
   1-tetradec-7-enoyl-sn-glycerol 3-phosphate + Cis-tetradec-7-enoyl-[acyl-carrier protein] (n-C14:1) → Acyl carrier protein + 1,2-ditetradec-7-enoyl-sn-glycerol 3-phosphate  (cytosol)
   Genes: k79_73_52

14. CDP-diacylglycerol synthetase (n-C14:1), EC 2.7.7.41
   CTP + H+ + 1,2-ditetradec-7-enoyl-sn-glycerol 3-phosphate → CDP-1,2-ditetradec-7-enoylglycerol + Diphosphate  (cytosol)
   Genes: k79_92_20

15. Phosphatidylglycerol synthase (n-C14:1)
   CDP-1,2-ditetradec-7-enoylglycerol + Glycerol 3-phosphate → CMP + H+ + Phosphatidylglycerophosphate (ditetradec-7-enoyl, n-C14:1)  (cytosol)
   Genes: k79_28_82

16. Phosphatidylglycerol phosphate phosphatase (n-C14:1)
   H2O + Phosphatidylglycerophosphate (ditetradec-7-enoyl, n-C14:1) → Phosphatidylglycerol (ditetradec-7-enoyl, n-C14:1) + Phosphate  (cytosol)
   Genes: k79_83_1

17. Phosphatidylserine syntase (n-C14:1)
   CDP-1,2-ditetradec-7-enoylglycerol + L-Serine → CMP + H+ + Phosphatidylserine (ditetradec-7-enoyl, n-C14:1)  (cytosol)

18. Phosphatidylserine decarboxylase (n-C14:1)
   H+ + Phosphatidylserine (ditetradec-7-enoyl, n-C14:1) → CO2 + Phosphatidylethanolamine (ditetradec-7-enoyl, n-C14:1)  (cytosol)

19. Phosphatidate phosphatase (n-C14:1)
   H2O + 1,2-ditetradec-7-enoyl-sn-glycerol 3-phosphate → 1,2-Diacyl-sn-glycerol (ditetradec-7-enoyl, n-C14:1) + Phosphate  (cytosol)
   Genes: k79_83_1

20. Diacylglycerol kinase (n-C14:1)
   1,2-Diacyl-sn-glycerol (ditetradec-7-enoyl, n-C14:1) + ATP → ADP + H+ + 1,2-ditetradec-7-enoyl-sn-glycerol 3-phosphate  (cytosol)
   Genes: k79_28_56

21. Acyl-(acyl carrier protein):phosphate acyltransferase (C16:1)
   H+ + Cis-hexadec-9-enoyl-[acyl-carrier protein] (n-C16:1) + Phosphate → Acyl carrier protein + Hexadecanoyl-phosphate (n-C16:1)  (cytosol)
   Genes: k79_44_15 or (k79_104_119 and k79_44_15)

22. Acyl-phosphate:glycerol-3-phosphate acyltransferase (C16:1)
   Glycerol 3-phosphate + Hexadecanoyl-phosphate (n-C16:1) → 1-hexadec-9-enoyl-sn-glycerol 3-phosphate + H+ + Phosphate  (cytosol)
   Genes: k79_28_63

23. 1-hexadec-7-enoyl-sn-glycerol 3-phosphate O-acyltransferase (n-C16:1), EC 2.3.1.51
   1-hexadec-9-enoyl-sn-glycerol 3-phosphate + Cis-hexadec-9-enoyl-[acyl-carrier protein] (n-C16:1) → Acyl carrier protein + 1,2-dihexadec-9-enoyl-sn-glycerol 3-phosphate  (cytosol)
   Genes: k79_73_52

24. CDP-diacylglycerol synthetase (n-C16:1), EC 2.7.7.41
   CTP + H+ + 1,2-dihexadec-9-enoyl-sn-glycerol 3-phosphate → CDP-1,2-dihexadec-9-enoylglycerol + Diphosphate  (cytosol)
   Genes: k79_92_20

25. Phosphatidylglycerol synthase (n-C16:1), EC 2.7.8.5
   CDP-1,2-dihexadec-9-enoylglycerol + Glycerol 3-phosphate → CMP + H+ + Phosphatidylglycerophosphate (dihexadec-9-enoyl, n-C16:1)  (cytosol)
   Genes: k79_28_82

26. Phosphatidylglycerol phosphate phosphatase (n-C16:1), EC 3.1.3.27
   H2O + Phosphatidylglycerophosphate (dihexadec-9-enoyl, n-C16:1) → Phosphatidylglycerol (dihexadec-9-enoyl, n-C16:1) + Phosphate  (cytosol)
   Genes: k79_83_1

27. Phosphatidylserine syntase (n-C16:1), EC 2.7.8.8
   CDP-1,2-dihexadec-9-enoylglycerol + L-Serine → CMP + H+ + Phosphatidylserine (dihexadec-9-enoyl, n-C16:1)  (cytosol)

28. Phosphatidylserine decarboxylase (n-C16:1), EC 4.1.1.65
   H+ + Phosphatidylserine (dihexadec-9-enoyl, n-C16:1) → CO2 + Phosphatidylethanolamine (dihexadec-9enoyl, n-C16:1)  (cytosol)

29. Phosphatidate phosphatase (n-C16:1)
   H2O + 1,2-dihexadec-9-enoyl-sn-glycerol 3-phosphate → 1,2-Diacyl-sn-glycerol (dihexadec-9-enoyl, n-C16:1) + Phosphate  (cytosol)
   Genes: k79_83_1

30. Diacylglycerol kinase (n-C16:1)
   1,2-Diacyl-sn-glycerol (dihexadec-9-enoyl, n-C16:1) + ATP → ADP + H+ + 1,2-dihexadec-9-enoyl-sn-glycerol 3-phosphate  (cytosol)
   Genes: k79_28_56

31. Aldose reductase (acetol)
   Acetol cytosol + H+ + NADH → (R)-Propane-1,2-diol + NAD+  (cytosol)
   Genes: k79_77_9

32. Glycerol 3 phosphate dehydrogenase  NAD, EC 1.1.1.8, 1.1.1.94
   Dihydroxyacetone phosphate + H+ + NADH ⇌ Glycerol 3-phosphate + NAD+  (cytosol)
   Genes: k79_51_44 or k79_73_27

33. Glycerol-3-phosphate acyltransferase (C12:0), EC 2.3.1.15
   Dodecanoyl-ACP (n-C12:0ACP) + Glycerol 3-phosphate → 1-dodecanoyl-sn-glycerol 3-phosphate + Acyl carrier protein  (cytosol)
   Genes: k79_104_119 or k79_44_15

34. Glycerol-3-phosphate acyltransferase (C14:1), EC 2.3.1.15
   Glycerol 3-phosphate + Cis-tetradec-7-enoyl-[acyl-carrier protein] (n-C14:1) → 1-tetradec-7-enoyl-sn-glycerol 3-phosphate + Acyl carrier protein  (cytosol)
   Genes: k79_104_119

35. Glycerol-3-phosphate acyltransferase (C16:1), EC 2.3.1.15
   Glycerol 3-phosphate + Cis-hexadec-9-enoyl-[acyl-carrier protein] (n-C16:1) → 1-hexadec-9-enoyl-sn-glycerol 3-phosphate + Acyl carrier protein  (cytosol)
   Genes: k79_104_119 or k79_44_15

36. Phosphatidylglycerol synthase (n-C14:0)
   CDP-1,2-ditetradecanoylglycerol + Glycerol 3-phosphate → CMP + H+ + Phosphatidylglycerophosphate (ditetradecanoyl, n-C14:0)  (cytosol)
   Genes: k79_28_82

37. Phosphatidylglycerol phosphate phosphatase (n-C14:0)
   H2O + Phosphatidylglycerophosphate (ditetradecanoyl, n-C14:0) → Phosphatidylglycerol (ditetradecanoyl, n-C14:0) + Phosphate  (cytosol)
   Genes: k79_83_1

38. Phosphatidylglycerol synthase (n-C16:0), EC 2.7.8.5
   CDP-1,2-dihexadecanoylglycerol + Glycerol 3-phosphate → CMP + H+ + Phosphatidylglycerophosphate (dihexadecanoyl, n-C16:0)  (cytosol)
   Genes: k79_28_82

39. Phosphatidylglycerol phosphate phosphatase (n-C16:0), EC 3.1.3.27
   H2O + Phosphatidylglycerophosphate (dihexadecanoyl, n-C16:0) → Phosphatidylglycerol (dihexadecanoyl, n-C16:0) + Phosphate  (cytosol)
   Genes: k79_83_1

40. Cardiolipin synthase (n-C16:0)
   2 Phosphatidylglycerol (dihexadecanoyl, n-C16:0) ⇌ Cardiolipin (tetrahexadecanoyl, n-C16:0) + Glycerol  (cytosol)
   Genes: k79_101_28 or k79_121_70

41. Phosphatidylglycerol synthase (n-C18:0), EC 2.7.8.5
   CDP-1,2-dioctadecanoylglycerol + Glycerol 3-phosphate → CMP + H+ + Phosphatidylglycerophosphate (dioctadecanoyl, n-C18:0)  (cytosol)
   Genes: k79_28_82

42. Phosphatidylglycerol phosphate phosphatase (n-C18:0), EC 3.1.3.27
   H2O + Phosphatidylglycerophosphate (dioctadecanoyl, n-C18:0) → Phosphatidylglycerol (dioctadecanoyl, n-C18:0) + Phosphate  (cytosol)
   Genes: k79_83_1

43. Phosphatidylglycerol synthase (n-C18:1), EC 2.7.8.5
   CDP-1,2-dioctadec-11-enoylglycerol + Glycerol 3-phosphate → CMP + H+ + Phosphatidylglycerophosphate (dioctadec-11-enoyl, n-C18:1)  (cytosol)
   Genes: k79_28_82

44. Phosphatidylglycerol phosphate phosphatase (n-C18:1), EC 3.1.3.27
   H2O + Phosphatidylglycerophosphate (dioctadec-11-enoyl, n-C18:1) → Phosphatidylglycerol (dioctadec-11-enoyl, n-C18:1) + Phosphate  (cytosol)
   Genes: k79_83_1

45. Glycerophosphodiester phosphodiesterase (Glycerophosphocholine), EC 3.1.4.2, 3.1.4.46
   Sn-Glycero-3-phosphocholine + H2O → Choline + Glycerol 3-phosphate + H+  (cytosol)
   Genes: k79_118_57 or k79_6_16

46. Glycerophosphodiester phosphodiesterase (Glycerophosphocholine), EC 3.1.4.2, 3.1.4.46
   Sn-Glycero-3-phosphocholine + H2O → Choline + Glycerol 3-phosphate + H+  (periplasm)
   Genes: k79_6_16

47. Glycerophosphodiester phosphodiesterase (Glycerophosphoserine), EC 3.1.4.46
   Glycerophosphoserine + H2O → Glycerol 3-phosphate + H+ + L-Serine  (cytosol)
   Genes: k79_118_57 or k79_6_16

48. Glycerophosphodiester phosphodiesterase (Glycerophosphoserine), EC 3.1.4.46
   Glycerophosphoserine + H2O → Glycerol 3-phosphate + H+ + L-Serine  (periplasm)
   Genes: k79_6_16

49. Glycerophosphodiester phosphodiesterase (Glycerophosphoglycerol), EC 3.1.4.46
   Glycerophosphoglycerol + H2O → Glycerol 3-phosphate + Glycerol + H+  (cytosol)
   Genes: k79_118_57 or k79_6_16

50. Glycerophosphodiester phosphodiesterase (Glycerophosphoinositol), EC 3.1.4.44
   Sn-Glycero-3-phospho-1-inositol + H2O → Glycerol 3-phosphate + H+ + Myo-Inositol  (cytosol)
   Genes: k79_118_57 or k79_121_21 or k79_6_16

51. Glycerophosphodiester phosphodiesterase (Glycerophosphoinositol), EC 3.1.4.44
   Sn-Glycero-3-phospho-1-inositol + H2O → Glycerol 3-phosphate + H+ + Myo-Inositol  (periplasm)
   Genes: k79_6_16

52. Lysophospholipase L2 (2-acylglycerophosphotidate, n-C14:1), EC 3.1.1.5
   2-tetradec-7-enoyl-sn-glycerol 3-phosphate + H2O → Glycerol 3-phosphate + 2 H+ + Tetradecenoate (n-C14:1)  (cytosol)

53. Lysophospholipase L2 (2-acylglycerophosphotidate, n-C16:1)
   2-hexadec-9-enoyl-sn-glycerol 3-phosphate + H2O → Glycerol 3-phosphate + 2 H+ + Hexadecenoate (n-C16:1)  (cytosol)

54. Lysophospholipase L2 (2-acylglycerophosphoethanolamine, n-C14:1)
   2-Acyl-sn-glycero-3-phosphoethanolamine (n-C14:1) + H2O → Sn-Glycero-3-phosphoethanolamine + H+ + Tetradecenoate (n-C14:1)  (cytosol)

55. Glycerophosphodiester phosphodiesterase (Glycerophosphoethanolamine), EC 3.1.4.2, 3.1.4.46
   Sn-Glycero-3-phosphoethanolamine + H2O → Ethanolamine + Glycerol 3-phosphate + H+  (cytosol)
   Genes: k79_118_57 or k79_6_16

56. Lysophospholipase L2 (2-acylglycerophosphoethanolamine, n-C16:1)
   2-Acyl-sn-glycero-3-phosphoethanolamine (n-C16:1) + H2O → Sn-Glycero-3-phosphoethanolamine + H+ + Hexadecenoate (n-C16:1)  (cytosol)

57. Phosphatidylglycerol phosphate phosphatase (periplasm, n-C14:0), EC 3.1.3.27
   H2O + Phosphatidylglycerophosphate (didodecanoyl, n-C12:0) → Phosphatidylglycerol (didodecanoyl, n-C12:0) + Phosphate  (periplasm)
   Genes: k79_83_1

58. Cardiolipin synthase (periplasmic, n-C12:0)
   2 Phosphatidylglycerol (didodecanoyl, n-C12:0) ⇌ Cardiolipin (tetradodecanoyl, n-C12:0) + Glycerol  (periplasm)
   Genes: k79_101_28 or k79_121_70 or k79_70_14 or k79_85_41

59. Cardiolipin hydrolase (periplasm, n-C12:0)
   Cardiolipin (tetradodecanoyl, n-C12:0) + H2O → H+ + 1,2-didodecanoyl-sn-glycerol 3-phosphate + Phosphatidylglycerol (didodecanoyl, n-C12:0)  (periplasm)

60. Phosphatidate phosphatase (periplasmic, n-C12:0)
   H2O + 1,2-didodecanoyl-sn-glycerol 3-phosphate → 1,2-Diacyl-sn-glycerol (didodecanoyl, n-C12:0) + Phosphate  (periplasm)
   Genes: k79_83_1

61. Phospholipase A2 (phosphatidylglycerol, n-C12:0) (periplasm)
   H2O + Phosphatidylglycerol (didodecanoyl, n-C12:0) → 1-Acyl-sn-glycero-3-phosphoglycerol (n-C12:0) + Dodecanoate (n-C12:0) + H+  (periplasm)

62. Lysophospholipase L1 (2-acylglycerophosphoglycerol, n-C12:0) (periplasm)
   1-Acyl-sn-glycero-3-phosphoglycerol (n-C12:0) + H2O → Dodecanoate (n-C12:0) + Glycerophosphoglycerol + H+  (periplasm)

63. Glycerophosphodiester phosphodiesterase (Glycerophosphoglycerol), EC 3.1.4.46
   Glycerophosphoglycerol + H2O → Glycerol 3-phosphate + Glycerol + H+  (periplasm)
   Genes: k79_6_16

64. Cardiolipin synthase (periplasmic, n-C14:0)
   2 Phosphatidylglycerol (ditetradecanoyl, n-C14:0) ⇌ Cardiolipin (tetratetradecanoyl, n-C14:0) + Glycerol  (periplasm)
   Genes: k79_101_28 or k79_121_70 or k79_70_14 or k79_85_41

65. Cardiolipin hydrolase (periplasm, n-C14:0)
   Cardiolipin (tetratetradecanoyl, n-C14:0) + H2O → H+ + 1,2-ditetradecanoyl-sn-glycerol 3-phosphate + Phosphatidylglycerol (ditetradecanoyl, n-C14:0)  (periplasm)

66. Phosphatidate phosphatase (periplasmic, n-C14:0)
   H2O + 1,2-ditetradecanoyl-sn-glycerol 3-phosphate → 1,2-Diacyl-sn-glycerol (ditetradecanoyl, n-C14:0) + Phosphate  (periplasm)
   Genes: k79_83_1

67. Cardiolipin synthase (periplasmic, n-C14:1)
   2 Phosphatidylglycerol (ditetradec-7-enoyl, n-C14:1) ⇌ Cardiolipin (tetratetradec-7-enoyl, n-C14:1) + Glycerol  (periplasm)
   Genes: k79_101_28 or k79_121_70 or k79_70_14 or k79_85_41

68. Cardiolipin hydrolase (periplasm, n-C14:1)
   Cardiolipin (tetratetradec-7-enoyl, n-C14:1) + H2O → H+ + 1,2-ditetradec-7-enoyl-sn-glycerol 3-phosphate + Phosphatidylglycerol (ditetradec-7-enoyl, n-C14:1)  (periplasm)

69. Phosphatidate phosphatase (periplasmic, n-C14:1)
   H2O + 1,2-ditetradec-7-enoyl-sn-glycerol 3-phosphate → 1,2-Diacyl-sn-glycerol (ditetradec-7-enoyl, n-C14:1) + Phosphate  (periplasm)
   Genes: k79_83_1

70. Phospholipase A1 (phosphatidate, n-C14:1) (periplasm), EC 3.1.1.32
   H2O + 1,2-ditetradec-7-enoyl-sn-glycerol 3-phosphate → 2-tetradec-7-enoyl-sn-glycerol 3-phosphate + Tetradecenoate (n-C14:1)  (periplasm)

71. Cardiolipin synthase (periplasmic, n-C16:0)
   2 Phosphatidylglycerol (dihexadecanoyl, n-C16:0) ⇌ Cardiolipin (tetrahexadecanoyl, n-C16:0) + Glycerol  (periplasm)
   Genes: k79_101_28 or k79_121_70 or k79_70_14 or k79_85_41

72. Cardiolipin hydrolase (periplasm, n-C16:0)
   Cardiolipin (tetrahexadecanoyl, n-C16:0) + H2O → H+ + 1,2-dihexadecanoyl-sn-glycerol 3-phosphate + Phosphatidylglycerol (dihexadecanoyl, n-C16:0)  (periplasm)

73. Phosphatidate phosphatase (periplasmic, n-C16:0), EC 3.1.3.4
   H2O + 1,2-dihexadecanoyl-sn-glycerol 3-phosphate → 1,2-Diacyl-sn-glycerol (dihexadecanoyl, n-C16:0) + Phosphate  (periplasm)
   Genes: k79_83_1

74. Cardiolipin synthase (periplasmic, n-C16:1)
   2 Phosphatidylglycerol (dihexadec-9-enoyl, n-C16:1) ⇌ Cardiolipin (tetrahexadec-9-enoyl, n-C16:1) + Glycerol  (periplasm)
   Genes: k79_101_28 or k79_121_70 or k79_70_14 or k79_85_41

75. Cardiolipin hydrolase (periplasm, n-C16:1)
   Cardiolipin (tetrahexadec-9-enoyl, n-C16:1) + H2O → H+ + 1,2-dihexadec-9-enoyl-sn-glycerol 3-phosphate + Phosphatidylglycerol (dihexadec-9-enoyl, n-C16:1)  (periplasm)

76. Phosphatidate phosphatase (periplasmic, n-C16:1)
   H2O + 1,2-dihexadec-9-enoyl-sn-glycerol 3-phosphate → 1,2-Diacyl-sn-glycerol (dihexadec-9-enoyl, n-C16:1) + Phosphate  (periplasm)
   Genes: k79_83_1

77. Phospholipase A1 (phosphatidate, n-C16:1) (periplasm)
   H2O + 1,2-dihexadec-9-enoyl-sn-glycerol 3-phosphate → 2-hexadec-9-enoyl-sn-glycerol 3-phosphate + Hexadecenoate (n-C16:1)  (periplasm)

78. Cardiolipin synthase (periplasmic, n-C18:0)
   2 Phosphatidylglycerol (dioctadecanoyl, n-C18:0) ⇌ Cardiolipin (tetraoctadecanoyl, n-C18:0) + Glycerol  (periplasm)
   Genes: k79_101_28 or k79_121_70 or k79_70_14 or k79_85_41

79. Cardiolipin hydrolase (periplasm, n-C18:0)
   Cardiolipin (tetraoctadecanoyl, n-C18:0) + H2O → H+ + 1,2-dioctadecanoyl-sn-glycerol 3-phosphate + Phosphatidylglycerol (dioctadecanoyl, n-C18:0)  (periplasm)

80. Phosphatidate phosphatase (periplasmic, n-C18:0)
   H2O + 1,2-dioctadecanoyl-sn-glycerol 3-phosphate → 1,2-Diacyl-sn-glycerol (dioctadecanoyl, n-C18:0) + Phosphate  (periplasm)
   Genes: k79_83_1

81. Cardiolipin synthase (periplasmic, n-C18:1)
   2 Phosphatidylglycerol (dioctadec-11-enoyl, n-C18:1) ⇌ Cardiolipin (tetraoctadec-11-enoyl, n-C18:1) + Glycerol  (periplasm)
   Genes: k79_101_28 or k79_121_70 or k79_70_14 or k79_85_41

82. Cardiolipin hydrolase (periplasm, n-C18:1)
   Cardiolipin (tetraoctadec-11-enoyl, n-C18:1) + H2O → H+ + 1,2-dioctadec-11-enoyl-sn-glycerol 3-phosphate + Phosphatidylglycerol (dioctadec-11-enoyl, n-C18:1)  (periplasm)

83. Phosphatidate phosphatase (periplasmic, n-C18:1)
   H2O + 1,2-dioctadec-11-enoyl-sn-glycerol 3-phosphate → 1,2-Diacyl-sn-glycerol (dioctadec-11-enoyl, n-C18:1) + Phosphate  (periplasm)
   Genes: k79_83_1

84. Phosphatidylglycerol phosphate phosphatase (periplasm, n-C14:0)
   H2O + Phosphatidylglycerophosphate (ditetradecanoyl, n-C14:0) → Phosphatidylglycerol (ditetradecanoyl, n-C14:0) + Phosphate  (periplasm)
   Genes: k79_83_1

85. Phosphatidylglycerol phosphate phosphatase (periplasm, n-C14:1)
   H2O + Phosphatidylglycerophosphate (ditetradec-7-enoyl, n-C14:1) → Phosphatidylglycerol (ditetradec-7-enoyl, n-C14:1) + Phosphate  (periplasm)
   Genes: k79_83_1

86. Phosphatidylglycerol phosphate phosphatase (periplasm, n-C16:0), EC 3.1.3.27
   H2O + Phosphatidylglycerophosphate (dihexadecanoyl, n-C16:0) → Phosphatidylglycerol (dihexadecanoyl, n-C16:0) + Phosphate  (periplasm)
   Genes: k79_83_1

87. Phosphatidylglycerol phosphate phosphatase (periplasm, n-C16:1), EC 3.1.3.27
   H2O + Phosphatidylglycerophosphate (dihexadec-9-enoyl, n-C16:1) → Phosphatidylglycerol (dihexadec-9-enoyl, n-C16:1) + Phosphate  (periplasm)
   Genes: k79_83_1

88. Phosphatidylglycerol phosphate phosphatase (periplasm, n-C18:0), EC 3.1.3.27
   H2O + Phosphatidylglycerophosphate (dioctadecanoyl, n-C18:0) → Phosphatidylglycerol (dioctadecanoyl, n-C18:0) + Phosphate  (periplasm)
   Genes: k79_83_1

89. Phosphatidylglycerol phosphate phosphatase (periplasm, n-C18:1), EC 3.1.3.27
   H2O + Phosphatidylglycerophosphate (dioctadec-11-enoyl, n-C18:1) → Phosphatidylglycerol (dioctadec-11-enoyl, n-C18:1) + Phosphate  (periplasm)
   Genes: k79_83_1

90. Phospholipase A1 (phosphatidylethanolamine, n-C14:1) (periplasm)
   H2O + Phosphatidylethanolamine (ditetradec-7-enoyl, n-C14:1) → 2-Acyl-sn-glycero-3-phosphoethanolamine (n-C14:1) + H+ + Tetradecenoate (n-C14:1)  (periplasm)

91. Phospholipase A1 (phosphatidylethanolamine, n-C16:1) (periplasm)
   H2O + Phosphatidylethanolamine (dihexadec-9enoyl, n-C16:1) → 2-Acyl-sn-glycero-3-phosphoethanolamine (n-C16:1) + H+ + Hexadecenoate (n-C16:1)  (periplasm)

92. Phospholipase A2 (phosphatidylethanolamine, n-C12:0) (periplasm)
   H2O + Phosphatidylethanolamine (didodecanoyl, n-C12:0) → 1-Acyl-sn-glycero-3-phosphoethanolamine (n-C12:0) + Dodecanoate (n-C12:0) + H+  (periplasm)

93. Lysophospholipase L1 (2-acylglycerophosphoethanolamine, n-C12:0) (periplasm)
   1-Acyl-sn-glycero-3-phosphoethanolamine (n-C12:0) + H2O → Dodecanoate (n-C12:0) + Sn-Glycero-3-phosphoethanolamine + H+  (periplasm)

94. Glycerophosphodiester phosphodiesterase (Glycerophosphoethanolamine), EC 3.1.4.2, 3.1.4.46
   Sn-Glycero-3-phosphoethanolamine + H2O → Ethanolamine + Glycerol 3-phosphate + H+  (periplasm)
   Genes: k79_6_16

95. Sulfite reductase
   5 H+ + 3 NADH + Sulfite → 3 H2O + Hydrogen sulfide + 3 NAD+  (cytosol)
   Genes: k79_90_87 and k79_90_88 and k79_90_89

96. Diacylglycerol kinase (n-C14:0)
   1,2-Diacyl-sn-glycerol (ditetradecanoyl, n-C14:0) + ATP → ADP + H+ + 1,2-ditetradecanoyl-sn-glycerol 3-phosphate  (cytosol)
   Genes: k79_28_56

97. CDP-diacylglycerol synthetase (n-C14:0), EC 2.7.7.41
   CTP + H+ + 1,2-ditetradecanoyl-sn-glycerol 3-phosphate → CDP-1,2-ditetradecanoylglycerol + Diphosphate  (cytosol)
   Genes: k79_92_20

98. Phosphatidate phosphatase (n-C14:0)
   H2O + 1,2-ditetradecanoyl-sn-glycerol 3-phosphate → 1,2-Diacyl-sn-glycerol (ditetradecanoyl, n-C14:0) + Phosphate  (cytosol)
   Genes: k79_83_1

99. Diacylglycerol kinase (n-C16:0), EC 2.7.1.107
   1,2-Diacyl-sn-glycerol (dihexadecanoyl, n-C16:0) + ATP → ADP + H+ + 1,2-dihexadecanoyl-sn-glycerol 3-phosphate  (cytosol)
   Genes: k79_28_56

100. CDP-diacylglycerol synthetase (n-C16:0), EC 2.7.7.41
   CTP + H+ + 1,2-dihexadecanoyl-sn-glycerol 3-phosphate → CDP-1,2-dihexadecanoylglycerol + Diphosphate  (cytosol)
   Genes: k79_92_20

101. Phosphatidate phosphatase (n-C16:0), EC 3.1.3.4
   H2O + 1,2-dihexadecanoyl-sn-glycerol 3-phosphate → 1,2-Diacyl-sn-glycerol (dihexadecanoyl, n-C16:0) + Phosphate  (cytosol)
   Genes: k79_83_1

102. Diacylglycerol kinase (n-C18:0)
   1,2-Diacyl-sn-glycerol (dioctadecanoyl, n-C18:0) + ATP → ADP + H+ + 1,2-dioctadecanoyl-sn-glycerol 3-phosphate  (cytosol)
   Genes: k79_28_56

103. CDP-diacylglycerol synthetase (n-C18:0), EC 2.7.7.41
   CTP + H+ + 1,2-dioctadecanoyl-sn-glycerol 3-phosphate → CDP-1,2-dioctadecanoylglycerol + Diphosphate  (cytosol)
   Genes: k79_92_20

104. Phosphatidate phosphatase (n-C18:0)
   H2O + 1,2-dioctadecanoyl-sn-glycerol 3-phosphate → 1,2-Diacyl-sn-glycerol (dioctadecanoyl, n-C18:0) + Phosphate  (cytosol)
   Genes: k79_83_1

105. Diacylglycerol kinase (n-C18:1)
   1,2-Diacyl-sn-glycerol (dioctadec-11-enoyl, n-C18:1) + ATP → ADP + H+ + 1,2-dioctadec-11-enoyl-sn-glycerol 3-phosphate  (cytosol)
   Genes: k79_28_56

106. CDP-diacylglycerol synthetase (n-C18:1), EC 2.7.7.41
   CTP + H+ + 1,2-dioctadec-11-enoyl-sn-glycerol 3-phosphate → CDP-1,2-dioctadec-11-enoylglycerol + Diphosphate  (cytosol)
   Genes: k79_92_20

107. Phosphatidate phosphatase (n-C18:1)
   H2O + 1,2-dioctadec-11-enoyl-sn-glycerol 3-phosphate → 1,2-Diacyl-sn-glycerol (dioctadec-11-enoyl, n-C18:1) + Phosphate  (cytosol)
   Genes: k79_83_1

Genes: k79_44_15, k79_104_119, k79_73_52, k79_77_9, k79_28_63, k79_101_28, k79_121_70, k79_70_14, k79_85_41, k79_28_56, k79_92_20, k79_51_44, k79_73_27, k79_118_57, k79_6_16, k79_121_21, k79_83_1, k79_28_82, k79_90_87, k79_90_88, k79_90_89